One subsystem of Model Exported from COBRA Toolbox (emilpaulitz/PCM), a genome-scale metabolic model of an organism or community that the file does not name: 3 reactions and 5 genes.

reaction | equation | compartment | EC | gene rule | PMID
chorismate:L-glutamine aminotransferase; 2.6.1.85 | Glutamine + H+, proton + Chorismate + 10.8744 prot_G00587 -> Glutamate + 4-Amino-4-deoxychorismate | chloroplast | 2.6.1.85 | ATJea_2G28100 | -
4-amino-4-deoxychorismate pyruvate-lyase; 4.1.3.38 | 4-Amino-4-deoxychorismate + 1.65191 prot_A0A1I9LMN9 + 1.46902 prot_G00573 + 0.636535 prot_G01259 -> Pyruvate + H+, proton + 4-Aminobenzoate; p-ABA | chloroplast | 4.1.3.38 | ATJea_2G28830 and ATJea_5G56620 and At3g55870 | -
4-amino-4-deoxychorismate pyruvate-lyase; 4.1.3.38 | 4-Amino-4-deoxychorismate + 1.46902 prot_G00573 + 0.636535 prot_G01259 + 1.66292 prot_P32068 -> Pyruvate + H+, proton + 4-Aminobenzoate; p-ABA | chloroplast | 4.1.3.38 | ATJea_2G28830 and ATJea_5G56620 and At5g05730 | -

Subsystem: MetaCyc:tetrahydrofolate biosynthesis II